AGORA 1.03 Holdemania filiformis VPI J1-31B-1, DSM 12042: Purine catabolism
Organism: Holdemania filiformis VPI J1-31B-1, DSM 12042
12 reactions and 7 genes.

reaction | equation | compartment | EC | gene rule | PMID
5aizc decarboxylase | 5-amino-1-(5-phospho-D-ribosyl)imidazole-4-carboxylate + H+ → 5-amino-1-(5-phospho-D-ribosyl)imidazole + CO2 | cytosol | - | 545696.5.peg.2595 | -
Adenosine Deaminase | Adenosine + H2O + H+ → Inosine + Ammonium | cytosol | 3.5.4.4 | 545696.5.peg.1219 or 545696.5.peg.3375 | -
Purine-Nucleoside Phosphorylase (Inosine) | Inosine + phosphate ⇌ Hypoxanthine + alpha-D-Ribose 1-phosphate | cytosol | 2.4.2.1, 2.4.2.15 | 545696.5.peg.2454 or 545696.5.peg.3433 | -
Purine-Nucleoside Phosphorylase (Deoxyinosine) | Deoxyinosine + phosphate ⇌ 2-Deoxy-D-ribose 1-phosphate + Hypoxanthine | cytosol | 2.4.2.1, 2.4.2.4 | 545696.5.peg.2454 or 545696.5.peg.3433 | -
Purine-Nucleoside Phosphorylase (Deoxyadenosine) | 2-deoxyadenosine + phosphate ⇌ 2-Deoxy-D-ribose 1-phosphate + Adenine | cytosol | 2.4.2.1 | 545696.5.peg.2454 or 545696.5.peg.3433 | -
Purine-Nucleoside Phosphorylase (Deoxyguanosine) | Deoxyguanosine + phosphate ⇌ 2-Deoxy-D-ribose 1-phosphate + Guanine | cytosol | 2.4.2.1, 2.4.2.4 | 545696.5.peg.2454 or 545696.5.peg.3433 | -
Purine-Nucleoside Phosphorylase (Guanosine) | Guanosine + phosphate ⇌ Guanine + alpha-D-Ribose 1-phosphate | cytosol | 2.4.2.1, 2.4.2.15 | 545696.5.peg.2454 or 545696.5.peg.3433 | -
adenosine hydrolase | Adenosine + H2O → Adenine + D-ribose | cytosol | 3.2.2.1, 3.2.2.7, 3.2.2.8 | 545696.5.peg.1417 | -
R06605 (unclear reaction, KEGG) | 5-Hydroxy-2-oxo-4-ureido-2,5-dihydro-1H-imidazole-5-carboxylate + H+ → (R)-Allantoin + CO2 | cytosol | - | - | -
2-oxo-4-hydroxy-4-carboxy-5-ureidoimidazoline decarboxylase | 5-Hydroxy-2-oxo-4-ureido-2,5-dihydro-1H-imidazole-5-carboxylate + H+ → Allantoin + CO2 | cytosol | - | - | -
RE3352C | 5-Hydroxyisourate + H2O ⇌ Allantoin + CO2 | cytosol | - | - | -
Xanthine phosphoribosyltransferase, reversible | Diphosphate + Xanthosine 5-phosphate ⇌ 5-Phospho-alpha-D-ribose 1-diphosphate + Xanthine | cytosol | - | 545696.5.peg.934 | -

Genes: 545696.5.peg.2595, 545696.5.peg.1219, 545696.5.peg.3375, 545696.5.peg.1417, 545696.5.peg.2454, 545696.5.peg.3433, 545696.5.peg.934